Butirosin and neomycin biosynthesis in Coprococcus catus GD/7
Subsystem of Path2Models BMID000000142522, a genome-scale metabolic model of Coprococcus catus GD/7. It holds 1 reaction and 1 gene.
The model assigns no subsystems; reactions are grouped by the KEGG pathway of their KEGG reaction, so a group may be only a fragment of its pathway. Arrows are two-way because the pipeline did not curate directions.

1. ATP:D-glucose 6-phosphotransferase, EC 2.7.1.1, 2.7.1.2
   H(+) + beta-D-glucose 6-phosphate(2-) + ADP ⇌ ATP + D-glucopyranose  (intracellular)
   Genes: CC1_01820
   KEGG R00299